One subsystem of akk_GCF_018847155.1 (Zhangjyfree/fast-mic-manuscript), a genome-scale metabolic model of an organism or community that the file does not name: 21 reactions and 4 genes.

- H2O + Sucrose => D-Glucose + D-Fructose in the cytosol. sucrose glucohydrolase (EC 3.2.1.20), encoded by NZ_CP072024_1_2046.
- Maltose + Amylotriose <=> D-Glucose + Maltotetraose in the cytosol. Amylomaltase (maltotriose) (EC 2.4.1.25), encoded by NZ_CP072024_1_1802.
- Maltose + Maltotetraose <=> D-Glucose + Maltopentaose in the cytosol. Amylomaltase (maltotetraose) (EC 2.4.1.25), encoded by NZ_CP072024_1_1802.
- Maltose + Maltopentaose <=> D-Glucose + Maltohexaose in the cytosol. Amylomaltase (maltopentaose) (EC 2.4.1.25), encoded by NZ_CP072024_1_1802.
- Maltose + Maltohexaose <=> D-Glucose + Maltoheptaose in the cytosol. Amylomaltase (maltohexaose) (EC 2.4.1.25), encoded by NZ_CP072024_1_1802.
- Ribose 1-phosphate <=> ribose-5-phosphate in the cytosol. D-Ribose 1,5-phosphomutase (EC 5.4.2.2), encoded by NZ_CP072024_1_209.
- alpha-D-Hexose 1-phosphate <=> alpha-D-Hexose 6-phosphate in the cytosol. alpha-D-Hexose 1-phosphate 1,6-phosphomutase (EC 5.4.2.2), encoded by NZ_CP072024_1_209.
- H2O + Amylotriose => Maltose + D-Glucose in the cytosol. Maltodextrin glucosidase (maltotriose) (EC 3.2.1.20), encoded by NZ_CP072024_1_2046.
- H2O + Maltose => 2 D-Glucose in the cytosol. maltose glucohydrolase (EC 3.2.1.20), encoded by NZ_CP072024_1_2046.
- Phosphate + Starch => Glucose-1-phosphate + Amylose in the cytosol. 1,4-alpha-D-Glucan:orthophosphate alpha-D-glucosyltransferase (EC 2.4.1.1), encoded by NZ_CP072024_1_301.
- Glucose-1-phosphate <=> D-glucose-6-phosphate in the cytosol. alpha-D-Glucose 1-phosphate 1,6-phosphomutase (EC 5.4.2.2), encoded by NZ_CP072024_1_209.
- Phosphate + branching glycogen <=> Glucose-1-phosphate + glycogen(n-1)branch in the cytosol. glycogen phosphorylase (EC 2.4.1.1), encoded by NZ_CP072024_1_301.
- Glucose-1-phosphate <=> beta-D-Glucose 6-phosphate in the cytosol. alpha-D-glucose 1,6-phosphomutase (EC 5.4.2.2), encoded by NZ_CP072024_1_209.
- 5 H2O + Dextrin => 6 D-Glucose in the cytosol. Maltodextrin glucosidase (dextrin) (EC 3.2.1.20), encoded by NZ_CP072024_1_2046.
- H2O + alpha-Maltose => 2 ALPHA-D-GLUCOSE in the cytosol. maltose glucohydrolase (EC 3.2.1.20), encoded by NZ_CP072024_1_2046.
- H2O + beta-Maltose => 2 ALPHA-D-GLUCOSE in the cytosol. maltose glucohydrolase (EC 3.2.1.20), encoded by NZ_CP072024_1_2046.
- H2O + Sucrose => D-Fructose + beta-D-Glucose in the cytosol. sucrose glucohydrolase (EC 3.2.1.20), encoded by NZ_CP072024_1_2046.
- H2O + Sucrose => D-Fructose + ALPHA-D-GLUCOSE in the cytosol. sucrose glucohydrolase (EC 3.2.1.20), encoded by NZ_CP072024_1_2046.
- Ribose 1-phosphate <=> alpha-D-Ribose 5-phosphate in the cytosol. D-Ribose 1,5-phosphomutase (EC 5.4.2.2), encoded by NZ_CP072024_1_209.
- Phosphate + Dextrin => Glucose-1-phosphate + Amylose in the cytosol. R06185 (EC 2.4.1.1), encoded by NZ_CP072024_1_301.
- 3 H2O + Maltodextrin => 4 D-Glucose in the cytosol. maltodextrin glucosidase (EC 3.2.1.20), encoded by NZ_CP072024_1_2046.

Subsystem: glycogen degradation I